# Cardiolipin Biosynthesis CL(i-15:0/i-21:0/i-22:0/24:0) (PW558769)

Organism: Mus musculus
Category: Metabolic
Propagated by homology from PW510383

## Summary
Cardiolipin (CL) is an important component of the inner mitochondrial membrane where it constitutes about 20% of the total lipid composition. It is essential for the optimal function of numerous enzymes that are involved in mitochondrial energy metabolism (Wikipedia). Cardiolipin biosynthesis occurs mainly in the mitochondria, but there also exists an alternative synthesis route for CDP-diacylglycerol that takes place in the endoplasmic reticulum. This second route may supplement this pathway. All membrane-localized enzymes are coloured dark green in the image. First, dihydroxyacetone phosphate (or glycerone phosphate) from glycolysis is used by the cytosolic enzyme glycerol-3-phosphate dehydrogenase [NAD(+)] to synthesize sn-glycerol 3-phosphate. Second, the mitochondrial outer membrane enzyme glycerol-3-phosphate acyltransferase esterifies an acyl-group to the sn-1 position of sn-glycerol 3-phosphate to form 1-acyl-sn-glycerol 3-phosphate (lysophosphatidic acid or LPA). Third, the enzyme 1-acyl-sn-glycerol-3-phosphate acyltransferase converts LPA into phosphatidic acid (PA or 1,2-diacyl-sn-glycerol 3-phosphate) by esterifying an acyl-group to the sn-2 position of the glycerol backbone. PA is then transferred to the inner mitochondrial membrane to continue cardiolipin synthesis. Fourth, magnesium-dependent phosphatidate cytidylyltransferase catalyzes the conversion of PA into CDP-diacylglycerol. Fifth, CDP-diacylglycerol--glycerol-3-phosphate 3-phosphatidyltransferase synthesizes phosphatidylglycerophosphate (PGP). Sixth, phosphatidylglycerophosphatase and protein-tyrosine phosphatase dephosphorylates PGP to form phosphatidylglycerol (PG). Last, cardiolipin synthase catalyzes the synthesis of cardiolipin by transferring a phosphatidyl group from a second CDP-diacylglycerol to PG. It requires a divalent metal cation cofactor.

## Reactions among these elements
1. Dihydroxyacetone phosphate + NADH => Glycerol 3-phosphate + NAD; catalyst: Glycerol-3-phosphate dehydrogenase [NAD(+)], cytoplasmic (Gpd1)
2. Isopentadecanoyl-CoA + Glycerol 3-phosphate => Coenzyme A + LysoPA(i-15:0/0:0); catalyst: Glycerol-3-phosphate acyltransferase

## Proteins
Glycerol-3-phosphate dehydrogenase [NAD(+)], cytoplasmic (Gpd1, P13707); Glycerol-3-phosphate dehydrogenase [NAD(+)], cytoplasmic (Gpd1, Q5DTS5); 1-Acyl-sn-glycerol-3-phosphate acyltransferase epsilon (Agpat5, Q9D1E8); 1-acyl-sn-glycerol-3-phosphate acyltransferase epsilon (Agpat5, Q8CGN6); Phosphatidate cytidylyltransferase 2 (Cds2, Q99L43); Phosphatidate cytidylyltransferase 2 (Cds2, Q6NSU1); CDP-diacylglycerol--glycerol-3-phosphate 3-phosphatidyltransferase, mitochondrial (Pgs1, Q8BHF7); CDP-diacylglycerol--glycerol-3-phosphate 3-phosphatidyltransferase, mitochondrial (Pgs1, Q8R4R7); Phosphatidylglycerophosphatase and protein-tyrosine phosphatase 1 (Ptpmt1, Q66GT5); Phosphatidylglycerophosphatase and protein-tyrosine phosphatase 1 (Ptpmt1, Q9D622); Glycerol-3-phosphate acyltransferase; Cardiolipin synthase

## Genes in the diagram
Gpam, Crls1

## Metabolites
CDP-DG(i-15:0/i-21:0); Coenzyme A; Cytidine monophosphate; Cytidine triphosphate; Dihydroxyacetone phosphate; Glycerol 3-phosphate; Hydrogen Ion; Isoheneicosanoyl-CoA; Isopentadecanoyl-CoA; LysoPA(i-15:0/0:0); NAD; NADH; PG(16:0/16:0); Phosphate; Pyrophosphate; Water